Biosynthesis of amino acids - Lysobacter soyae
KEGG pathway lsy01230
Organism: Lysobacter soyae (Prokaryotes > Bacteria > other Gammaproteobacteria > Lysobacter)
Genes are placed on KEGG's reference pathway by orthology. The organism may not use every step.
Only part of this genome's gene assignments is listed here.
Class: Pathway map

[Histidine biosynthesis, PRPP => histidine (module M00026, complete in this genome)]
(1) 5-Phospho-alpha-D-ribose 1-diphosphate => 1-(5-Phospho-D-ribosyl)-ATP. 1-(5-Phospho-D-ribosyl)-ATP + Diphosphate <=> ATP + 5-Phospho-alpha-D-ribose 1-diphosphate (R01071, EC 2.4.2.17). Catalysed by ATP phosphoribosyltransferase: hisG (H8L67_06595).
(2) 1-(5-Phospho-D-ribosyl)-ATP => Phosphoribosyl-AMP. Reaction R04035.
(3) Phosphoribosyl-AMP => 5-(5-Phospho-D-ribosylaminoformimino)-1-(5-phosphoribosyl)-imidazole-4-carboxamide. Reaction R04037.
(4) 5-(5-Phospho-D-ribosylaminoformimino)-1-(5-phosphoribosyl)-imidazole-4-carboxamide <=> N-(5'-Phospho-D-1'-ribulosylformimino)-5-amino-1-(5''-phospho-D-ribosyl)-4-imidazolecarboxamide (R04640, EC 5.3.1.16). Catalysed by phosphoribosylformimino-5-aminoimidazole carboxamide ribotide isomerase: hisA (H8L67_06570).
(5) N-(5'-Phospho-D-1'-ribulosylformimino)-5-amino-1-(5''-phospho-D-ribosyl)-4-imidazolecarboxamide => D-erythro-1-(Imidazol-4-yl)glycerol 3-phosphate. N-(5'-Phospho-D-1'-ribulosylformimino)-5-amino-1-(5''-phospho-D-ribosyl)-4-imidazolecarboxamide + L-Glutamine <=> D-erythro-1-(Imidazol-4-yl)glycerol 3-phosphate + 1-(5'-Phosphoribosyl)-5-amino-4-imidazolecarboxamide + L-Glutamate (R04558, EC 4.3.2.10). Catalysed by imidazole glycerol-phosphate synthase subunit HisF: hisF (H8L67_06565); imidazole glycerol-phosphate synthase subunit HisH: hisH (H8L67_06575).
(6) D-erythro-1-(Imidazol-4-yl)glycerol 3-phosphate => 3-(Imidazol-4-yl)-2-oxopropyl phosphate. D-erythro-1-(Imidazol-4-yl)glycerol 3-phosphate <=> 3-(Imidazol-4-yl)-2-oxopropyl phosphate + H2O (R03457, EC 4.2.1.19). Catalysed by imidazoleglycerol-phosphate dehydratase / histidinol-phosphatase: hisB (H8L67_06580).
(7) 3-(Imidazol-4-yl)-2-oxopropyl phosphate => L-Histidinol phosphate. L-Histidinol phosphate + 2-Oxoglutarate <=> 3-(Imidazol-4-yl)-2-oxopropyl phosphate + L-Glutamate (R03243, EC 2.6.1.9). Catalysed by histidinol-phosphate aminotransferase: hisC (H8L67_06585).
(8) L-Histidinol phosphate => L-Histidinol. L-Histidinol phosphate + H2O <=> L-Histidinol + Orthophosphate (R03013, EC 3.1.3.15). Catalysed by imidazoleglycerol-phosphate dehydratase / histidinol-phosphatase: hisB.
(9) L-Histidinol => L-Histidinal. L-Histidinol + NAD+ <=> L-Histidinal + NADH + H+ (R03012, EC 1.1.1.23). Catalysed by histidinol dehydrogenase: hisD (H8L67_06590).
(10) L-Histidinal => L-Histidine. L-Histidinal + H2O + NAD+ <=> L-Histidine + NADH + H+ (R01163, EC 1.1.1.23). Catalysed by histidinol dehydrogenase: hisD.

[Shikimate pathway, phosphoenolpyruvate + erythrose-4P => chorismate (module M00022, complete in this genome)]
(1) Phosphoenolpyruvate + D-Erythrose 4-phosphate => 2-Dehydro-3-deoxy-D-arabino-heptonate 7-phosphate. Reaction R01826.
(2) 2-Dehydro-3-deoxy-D-arabino-heptonate 7-phosphate => 3-Dehydroquinate. 2-Dehydro-3-deoxy-D-arabino-heptonate 7-phosphate <=> 3-Dehydroquinate + Orthophosphate (R03083, EC 4.2.3.4). Catalysed by 3-dehydroquinate synthase: aroB (H8L67_02800).
(3) 3-Dehydroquinate => 3-Dehydroshikimate. 3-Dehydroquinate <=> 3-Dehydroshikimate + H2O (R03084, EC 4.2.1.10). Catalysed by 3-dehydroquinate dehydratase II: aroQ (H8L67_09665).
(4) 3-Dehydroshikimate => Shikimate. Shikimate + NADP+ <=> 3-Dehydroshikimate + NADPH + H+ (R02413, EC 1.1.1.25). Catalysed by shikimate dehydrogenase: aroE (H8L67_01565).
(5) Shikimate => Shikimate 3-phosphate. Reaction R02412.
(6) Shikimate 3-phosphate => 5-O-(1-Carboxyvinyl)-3-phosphoshikimate. Phosphoenolpyruvate + Shikimate 3-phosphate <=> Orthophosphate + 5-O-(1-Carboxyvinyl)-3-phosphoshikimate (R03460, EC 2.5.1.19). Catalysed by 3-phosphoshikimate 1-carboxyvinyltransferase: aroA (H8L67_04970).
(7) 5-O-(1-Carboxyvinyl)-3-phosphoshikimate => Chorismate. 5-O-(1-Carboxyvinyl)-3-phosphoshikimate <=> Chorismate + Orthophosphate (R01714, EC 4.2.3.5). Catalysed by chorismate synthase: aroC (H8L67_05400).

[Glycolysis, core module involving three-carbon compounds (module M00002, complete in this genome)]
(1) Glycerone phosphate <=> D-Glyceraldehyde 3-phosphate. D-Glyceraldehyde 3-phosphate <=> Glycerone phosphate (R01015, EC 5.3.1.1). Catalysed by triosephosphate isomerase (TIM): tpiA (H8L67_05445).
(2) D-Glyceraldehyde 3-phosphate <=> 3-Phospho-D-glyceroyl phosphate. D-Glyceraldehyde 3-phosphate + Orthophosphate + NAD+ <=> 3-Phospho-D-glyceroyl phosphate + NADH + H+ (R01061, EC 1.2.1.12). Catalysed by glyceraldehyde 3-phosphate dehydrogenase (phosphorylating): gap (H8L67_02455).
(3) 3-Phospho-D-glyceroyl phosphate <=> 3-Phospho-D-glycerate. Reaction R01512.
(4) 3-Phospho-D-glycerate <=> 2-Phospho-D-glycerate. 2-Phospho-D-glycerate <=> 3-Phospho-D-glycerate (R01518, EC 5.4.2.12). Catalysed by 2,3-bisphosphoglycerate-independent phosphoglycerate mutase: gpmI (H8L67_01370).
(5) 2-Phospho-D-glycerate <=> Phosphoenolpyruvate. 2-Phospho-D-glycerate <=> Phosphoenolpyruvate + H2O (R00658, EC 4.2.1.11). Catalysed by enolase 1/2/3: eno (H8L67_07095).
(6) Phosphoenolpyruvate => Pyruvate. ATP + Pyruvate <=> ADP + Phosphoenolpyruvate (R00200, EC 2.7.1.40). Catalysed by pyruvate kinase: pyk (H8L67_02475).

[Citrate cycle, first carbon oxidation, oxaloacetate => 2-oxoglutarate (module M00010, complete in this genome)]
(1) Oxaloacetate + Acetyl-CoA => Citrate. Citrate + CoA <=> Acetyl-CoA + H2O + Oxaloacetate (R00351, EC 2.3.3.5). Catalysed by 2-methylcitrate synthase: prpC (H8L67_03640).
(2) Citrate => Isocitrate. Citrate <=> cis-Aconitate + H2O (R01325, EC 4.2.1.3). Catalysed by aconitate hydratase 2 / 2-methylisocitrate dehydratase: acnB (H8L67_05895); aconitate hydratase A / 2-methylisocitrate dehydratase: acnA (H8L67_05900). Then: Isocitrate <=> cis-Aconitate + H2O (R01900, EC 4.2.1.3). Catalysed by aconitate hydratase 2 / 2-methylisocitrate dehydratase: acnB; aconitate hydratase A / 2-methylisocitrate dehydratase: acnA. Alternatively: Citrate <=> Isocitrate (R01324, EC 4.2.1.3). Catalysed by aconitate hydratase 2 / 2-methylisocitrate dehydratase: acnB; aconitate hydratase A / 2-methylisocitrate dehydratase: acnA.
(3) Isocitrate => 2-Oxoglutarate. Reaction R01899 then R00268 or R00267 or R00709.

[Lysine biosynthesis, succinyl-DAP pathway, aspartate => lysine (module M00016, partly present)]
(1) L-Aspartate => 4-Phospho-L-aspartate. Reaction R00480.
(2) 4-Phospho-L-aspartate => L-Aspartate 4-semialdehyde. Reaction R02291.
(3) L-Aspartate 4-semialdehyde => (2S,4S)-4-Hydroxy-2,3,4,5-tetrahydrodipicolinate. L-Aspartate 4-semialdehyde + Pyruvate <=> (2S,4S)-4-Hydroxy-2,3,4,5-tetrahydrodipicolinate + H2O (R10147, EC 4.3.3.7). Catalysed by 4-hydroxy-tetrahydrodipicolinate synthase: dapA (H8L67_05255).
(4) (2S,4S)-4-Hydroxy-2,3,4,5-tetrahydrodipicolinate => 2,3,4,5-Tetrahydrodipicolinate. 2,3,4,5-Tetrahydrodipicolinate + NAD+ + H2O <=> (2S,4S)-4-Hydroxy-2,3,4,5-tetrahydrodipicolinate + NADH + H+ (R04198, EC 1.17.1.8). Catalysed by 4-hydroxy-tetrahydrodipicolinate reductase: dapB (H8L67_05975). Alternatively: 2,3,4,5-Tetrahydrodipicolinate + NADP+ + H2O <=> (2S,4S)-4-Hydroxy-2,3,4,5-tetrahydrodipicolinate + NADPH + H+ (R04199, EC 1.17.1.8). Catalysed by 4-hydroxy-tetrahydrodipicolinate reductase: dapB.
(5) 2,3,4,5-Tetrahydrodipicolinate => N-Succinyl-2-L-amino-6-oxoheptanedioate. Succinyl-CoA + 2,3,4,5-Tetrahydrodipicolinate + H2O <=> CoA + N-Succinyl-2-L-amino-6-oxoheptanedioate (R04365, EC 2.3.1.117). Catalysed by 2,3,4,5-tetrahydropyridine-2,6-dicarboxylate N-succinyltransferase: dapD (H8L67_07730).
(6) N-Succinyl-2-L-amino-6-oxoheptanedioate => N-Succinyl-LL-2,6-diaminoheptanedioate. Reaction R04475.
(7) N-Succinyl-LL-2,6-diaminoheptanedioate => LL-2,6-Diaminoheptanedioate. N-Succinyl-LL-2,6-diaminoheptanedioate + H2O <=> Succinate + LL-2,6-Diaminoheptanedioate (R02734, EC 3.5.1.18). Catalysed by succinyl-diaminopimelate desuccinylase: dapE (H8L67_07720).
(8) LL-2,6-Diaminoheptanedioate <=> meso-2,6-Diaminoheptanedioate (R02735, EC 5.1.1.7). Catalysed by diaminopimelate epimerase: dapF (H8L67_02125).
(9) meso-2,6-Diaminoheptanedioate => L-Lysine. Reaction R00451.

[Pentose phosphate pathway, non-oxidative phase, fructose-6P => ribose-5P (module M00007, partly present)]
(1) D-Fructose 6-phosphate + D-Glyceraldehyde 3-phosphate <=> D-Erythrose 4-phosphate + D-Xylulose 5-phosphate (R01067, EC 2.2.1.1). Catalysed by transketolase: tkt (H8L67_02425).
(2) D-Erythrose 4-phosphate + D-Fructose 6-phosphate <=> Sedoheptulose 7-phosphate + D-Glyceraldehyde 3-phosphate. Reaction R08575.
(3) Sedoheptulose 7-phosphate + D-Glyceraldehyde 3-phosphate <=> D-Ribose 5-phosphate + D-Xylulose 5-phosphate (R01641, EC 2.2.1.1). Catalysed by transketolase: tkt.
(4) D-Xylulose 5-phosphate <=> D-Ribulose 5-phosphate. D-Ribulose 5-phosphate <=> D-Xylulose 5-phosphate (R01529, EC 5.1.3.1). Catalysed by ribulose-phosphate 3-epimerase: rpe (H8L67_09260).
(5) D-Ribulose 5-phosphate <=> D-Ribose 5-phosphate. D-Ribose 5-phosphate <=> D-Ribulose 5-phosphate (R01056, EC 5.3.1.6). Catalysed by ribose 5-phosphate isomerase A: rpiA (H8L67_09835).

[Serine biosynthesis, glycerate-3P => serine (module M00020, partly present)]
(1) 3-Phospho-D-glycerate <=> 3-Phosphonooxypyruvate. 3-Phospho-D-glycerate + NAD+ <=> 3-Phosphonooxypyruvate + NADH + H+ (R01513, EC 1.1.1.95). Catalysed by D-3-phosphoglycerate dehydrogenase / 2-oxoglutarate reductase: serA (H8L67_01055).
(2) 3-Phosphonooxypyruvate <=> O-Phospho-L-serine. O-Phospho-L-serine + 2-Oxoglutarate <=> 3-Phosphonooxypyruvate + L-Glutamate (R04173, EC 2.6.1.52). Catalysed by phosphoserine aminotransferase: serC (H8L67_04965).
(3) O-Phospho-L-serine => L-Serine. Reaction R00582.

[Further reactions]
  O-Succinyl-L-homoserine => L-Cystathionine. O-Succinyl-L-homoserine + L-Cysteine <=> L-Cystathionine + Succinate (R03260, EC 2.5.1.48). Catalysed by cystathionine gamma-synthase: metB (H8L67_02760).
  L-Homoserine => O-Phospho-L-homoserine. ATP + L-Homoserine <=> ADP + O-Phospho-L-homoserine (R01771, EC 2.7.1.39). Catalysed by homoserine kinase: H8L67_01790.
  N-Acetyl-L-glutamate 5-phosphate => N-Acetyl-L-glutamate 5-semialdehyde. N-Acetyl-L-glutamate 5-semialdehyde + Orthophosphate + NADP+ <=> N-Acetyl-L-glutamate 5-phosphate + NADPH + H+ (R03443, EC 1.2.1.38). Catalysed by N-acetyl-gamma-glutamyl-phosphate reductase: argC (H8L67_04105).
  N-(L-Arginino)succinate => L-Arginine + Fumarate. N-(L-Arginino)succinate <=> Fumarate + L-Arginine (R01086, EC 4.3.2.1). Catalysed by argininosuccinate lyase: argH (H8L67_04110).
  L-Methionine => S-Adenosyl-L-methionine. Orthophosphate + Diphosphate + S-Adenosyl-L-methionine <=> ATP + L-Methionine + H2O (R00177, EC 2.5.1.6). Catalysed by S-adenosylmethionine synthetase: metK (H8L67_02610).
  Indoleglycerol phosphate => L-Tryptophan. L-Serine + Indoleglycerol phosphate <=> L-Tryptophan + D-Glyceraldehyde 3-phosphate + H2O (R02722, EC 4.2.1.20). Catalysed by tryptophan synthase alpha chain: trpA (H8L67_00270).
  L-Arginine => L-Ornithine + Urea. L-Arginine + H2O <=> L-Ornithine + Urea (R00551, EC 3.5.3.1). Catalysed by arginase: rocF (H8L67_09355).
  (S)-1-Pyrroline-5-carboxylate => L-Proline. L-Proline + NADP+ <=> (S)-1-Pyrroline-5-carboxylate + NADPH + H+ (R01251, EC 1.5.1.2). Catalysed by pyrroline-5-carboxylate reductase: proC (H8L67_02825).
  Phenylpyruvate => L-Phenylalanine. L-Phenylalanine + 2-Oxoglutarate <=> Phenylpyruvate + L-Glutamate (R00694, EC 2.6.1.9). Catalysed by histidinol-phosphate aminotransferase: hisC.
  3-(4-Hydroxyphenyl)pyruvate => L-Tyrosine. L-Tyrosine + 2-Oxoglutarate <=> 3-(4-Hydroxyphenyl)pyruvate + L-Glutamate (R00734, EC 2.6.1.9). Catalysed by histidinol-phosphate aminotransferase: hisC.
  O-Acetyl-L-serine + Hydrogen sulfide => L-Cysteine. O-Acetyl-L-serine + Hydrogen sulfide <=> L-Cysteine + Acetate (R00897, EC 2.5.1.47). Catalysed by cysteine synthase: cysK (H8L67_02505).
  L-Aspartate => L-Asparagine. ATP + L-Aspartate + L-Glutamine + H2O <=> AMP + Diphosphate + L-Asparagine + L-Glutamate (R00578, EC 6.3.5.4). Catalysed by asparagine synthase (glutamine-hydrolysing): asnB (H8L67_07715).
  L-Glutamate => L-Glutamine. ATP + L-Glutamate + Ammonia <=> ADP + Orthophosphate + L-Glutamine (R00253, EC 6.3.1.2). Catalysed by glutamine synthetase: glnA (H8L67_00375).
  L-Threonine <=> Glycine. L-Threonine <=> Glycine + Acetaldehyde (R00751, EC 4.1.2.48). Catalysed by threonine aldolase: ltaE (H8L67_01555).
  Glycine <=> L-Serine. 5,10-Methylenetetrahydrofolate + Glycine + H2O <=> Tetrahydrofolate + L-Serine (R00945, EC 2.1.2.1). Catalysed by glycine hydroxymethyltransferase: H8L67_08930.
  (S)-1-Pyrroline-5-carboxylate => L-Proline. L-Proline + NAD+ <=> (S)-1-Pyrroline-5-carboxylate + NADH + H+ (R01248, EC 1.5.1.2). Catalysed by pyrroline-5-carboxylate reductase: proC.
  O-Phospho-L-serine => L-Cysteine. O-Phospho-L-serine + Hydrogen sulfide <=> L-Cysteine + Orthophosphate (R07274, EC 2.5.1.47). Catalysed by cysteine synthase: cysK.
  L-Phenylalanine => L-Tyrosine. Tetrahydrobiopterin + L-Phenylalanine + Oxygen <=> Dihydrobiopterin + L-Tyrosine + H2O (R01795, EC 1.14.16.1). Catalysed by phenylalanine-4-hydroxylase: phhA (H8L67_00870).
  L-Histidinol => L-Histidine. L-Histidinol + 2 NAD+ + H2O <=> L-Histidine + 2 NADH + 2 H+ (R01158, EC 1.1.1.23). Catalysed by histidinol dehydrogenase: hisD.

[Modules complete in this genome]
  Shikimate pathway, phosphoenolpyruvate + erythrose-4P => chorismate (M00022)
  Tryptophan biosynthesis, chorismate => tryptophan (M00023)
  Histidine biosynthesis, PRPP => histidine (M00026)
  Citrate cycle, first carbon oxidation, oxaloacetate => 2-oxoglutarate (M00010)
  Glycolysis, core module involving three-carbon compounds (M00002)
